1163743.3 (emmamglass/PATHGENN): Monoterpenoid biosynthesis
Organism: Helicobacter pylori HUP-B14
3 reactions and 1 gene.
The model file names no subsystems; reactions are grouped by the subsystem or pathway that their identifiers have in BiGG, VMH, KEGG or MetaCyc, so a group may be only a fragment of its pathway.

reaction | equation | compartment | EC | gene rule | PMID
(-)-Limonene,NADPH:oxygen oxidoreductase (6-hydroxylating) | Limonene + NADPH + O2 + H+ -> (-)-trans-Carveol + H2O + NADP | cytosol | 1.14.13.48 | ag:AAC25032 | -
Carveol Dehydrogenase | NADP + (-)-trans-Carveol <-> Carvol + NADPH + H+ | cytosol | 1.1.1.243 | ag:AAC25032 | -
(-)-Limonene,NADPH:oxygen oxidoreductase (7-hydroxylating) | NADPH + O2 + H+ + Limonene -> Perillyl alcohol + H2O + NADP | cytosol | 1.14.13.49 | ag:AAC25032 | -